One subsystem of Lactobacillus casei LOCK919 (Tjmoutinho/Lactobacillus), a genome-scale metabolic model of Lacticaseibacillus casei LOCK919: 20 reactions and 23 genes.
The model file names no subsystems; reactions are grouped by the subsystem or pathway that their identifiers have in BiGG, VMH, KEGG or MetaCyc, so a group may be only a fragment of its pathway.

reaction | equation | compartment | EC | gene rule | PMID
ATP:L-aspartate 4-phosphotransferase | ATP + L-Aspartate ⇌ ADP + 4-Phospho-L-aspartate | cytosol | 2.7.2.4 | 1318635_._3_._peg_._104 or 1318635_._3_._peg_._2274 | -
L-Aspartate-4-semialdehyde:NADP+ oxidoreductase (phosphorylating) | NADPH + H+ + 4-Phospho-L-aspartate → NADP + Phosphate + L-Aspartate4-semialdehyde | cytosol | 1.2.1.11 | 1318635_._3_._peg_._106 or 1318635_._3_._peg_._106 | -
L-Homoserine:NAD+ oxidoreductase | NAD + L-Homoserine ⇌ NADH + H+ + L-Aspartate4-semialdehyde | cytosol | 1.1.1.3 | 1318635_._3_._peg_._2273 or 1318635_._3_._peg_._2273 | -
L-Homoserine:NADP+ oxidoreductase | NADP + L-Homoserine ⇌ NADPH + H+ + L-Aspartate4-semialdehyde | cytosol | 1.1.1.3 | 1318635_._3_._peg_._2273 or 1318635_._3_._peg_._2273 | -
ATP:(R)-glycerate 3-phosphotransferase | ATP + Glycerate ⇌ ADP + H+ + 3-Phosphoglycerate | cytosol | 2.7.1.31 | 1318635_._3_._peg_._454 or 1318635_._3_._peg_._706 | -
3-Phospho-D-glycerate:NAD+ 2-oxidoreductase | NAD + 3-Phosphoglycerate ⇌ NADH + H+ + 3-Phosphonooxypyruvate | cytosol | 1.1.1.95 | 1318635_._3_._peg_._1607 | -
D-Glycerate:NADP+ 2-oxidoreductase | NADP + Glycerate ⇌ NADPH + H+ + Hydroxypyruvate | cytosol | 1.1.1.79, 1.1.1.81 | 1318635_._3_._peg_._214 or 1318635_._3_._peg_._214 | -
D-Glycerate:NAD+ 2-oxidoreductase | NAD + Glycerate ⇌ NADH + H+ + Hydroxypyruvate | cytosol | 1.1.1.26, 1.1.1.29, 1.1.1.81 | 1318635_._3_._peg_._214 or 1318635_._3_._peg_._214 or 1318635_._3_._peg_._214 | -
ATP:L-homoserine O-phosphotransferase | ATP + L-Homoserine ⇌ ADP + H+ + O-Phospho-L-homoserine | cytosol | 2.7.1.39 | 1318635_._3_._peg_._2271 | -
O-phospho-L-homoserine phosphate-lyase (adding water;L-threonine-forming) | H2O + O-Phospho-L-homoserine → Phosphate + L-Threonine | cytosol | 4.2.3.1, 4.2.99.2 | 1318635_._3_._peg_._2272 | -
L-threonine ammonia-lyase (2-oxobutanoate-forming) | L-Threonine → NH3 + 2-Oxobutyrate | cytosol | 4.3.1.19 | 1318635_._3_._peg_._2297 | -
L-Arginine:glycine amidinotransferase | Glycine + L-Arginine ⇌ Ornithine + Glycocyamine | cytosol | 2.1.4.1 | 1318635_._3_._peg_._2904 or 1318635_._3_._peg_._428 | -
rxn12191 | NADP + Choline ⇌ NADPH + H+ + Betaine aldehyde | cytosol | 1.1.1.-, 1.1.1.1 | 1318635_._3_._peg_._2342 or 1318635_._3_._peg_._873 | -
choline dehydrogenase | NAD + Choline ⇌ NADH + H+ + Betaine aldehyde | cytosol | 1.1.1.1 | 1318635_._3_._peg_._2342 or 1318635_._3_._peg_._873 | -
L-cystathionine cysteine-lyase (deaminating; 2-oxobutanoate-forming) | H2O + Cystathionine → NH3 + L-Cysteine + 2-Oxobutyrate | cytosol | 4.4.1.1 | 1318635_._3_._peg_._686 | -
L-serine ammonia-lyase | L-Serine → NH3 + Pyruvate | cytosol | 4.2.1.13, 4.3.1.17, 4.3.1.19 | 1318635_._3_._peg_._1334 and 1318635_._3_._peg_._1335 | -
dihydrolipoylprotein:NAD+ oxidoreductase | NAD + Dihydrolipolprotein ⇌ NADH + H+ + Lipoylprotein | cytosol | 1.8.1.4 | 1318635_._3_._peg_._1311 or 1318635_._3_._peg_._1311 | -
5,10-Methylenetetrahydrofolate:glycine hydroxymethyltransferase | H2O + Glycine + 5-10-Methylenetetrahydrofolate ⇌ L-Serine + Tetrahydrofolate | cytosol | 2.1.2.1 | 1318635_._3_._peg_._1294 | -
L-serine hydro-lyase [adding 1-C-(indol-3-yl)glycerol 3-phosphate; L-tryptophan and glyceraldehyde-3-phosphate-forming] | L-Serine + Indoleglycerol phosphate → H2O + L-Tryptophan + Glyceraldehyde3-phosphate | cytosol | 4.2.1.20 | 1318635_._3_._peg_._80 and 1318635_._3_._peg_._81 | -
S-aminomethyldihydrolipoylprotein:(6S)-tetrahydrofolate aminomethyltransferase (ammonia-forming) | Tetrahydrofolate + S-Aminomethyldihydrolipoylprotein → NH3 + 5-10-Methylenetetrahydrofolate + Dihydrolipolprotein | cytosol | 2.1.2.10 | 1318635_._3_._peg_._1311 or 1318635_._3_._peg_._1873 | -

Genes: 1318635_._3_._peg_._1334, 1318635_._3_._peg_._1335, 1318635_._3_._peg_._1311, 1318635_._3_._peg_._104, 1318635_._3_._peg_._2274, 1318635_._3_._peg_._454, 1318635_._3_._peg_._706, 1318635_._3_._peg_._1294, 1318635_._3_._peg_._2273, 1318635_._3_._peg_._106, 1318635_._3_._peg_._2297, 1318635_._3_._peg_._214, 1318635_._3_._peg_._2271, 1318635_._3_._peg_._2904, 1318635_._3_._peg_._428, 1318635_._3_._peg_._2342, 1318635_._3_._peg_._873, 1318635_._3_._peg_._2272, 1318635_._3_._peg_._1607, 1318635_._3_._peg_._1873, 1318635_._3_._peg_._686, 1318635_._3_._peg_._80, 1318635_._3_._peg_._81

Subsystem: Glycine, serine and threonine metabolism